NausubeliERTm6 (maureencarey/paradigm): Transport, extracellular
Organism: an organism or community that the file does not name
53 reactions and 5 genes.
The model file names no subsystems; reactions are grouped by the subsystem or pathway that their identifiers have in BiGG, VMH, KEGG or MetaCyc, so a group may be only a fragment of its pathway.

1. Ergosterol reversible transport
   Ergosterol [extracellular space] => Ergosterol [cytosol]
   Genes: NESG_01751-t26_1-p1
   MetaNetX MNXR97950

2. Zymosterol reversible transport
   Zymosterol [extracellular space] => Zymosterol [cytosol]
   Genes: NESG_01751-t26_1-p1
   MetaNetX MNXR105285

3. CAATPS
   ATP [cytosol] + 2 Calcium [cytosol] + H2O [cytosol] => ADP [cytosol] + 2 Calcium [extracellular space] + H+ [extracellular space] + Phosphate [cytosol]
   Genes: NESG_01614-t26_1-p1
   MetaNetX MNXR96438

4. Aminophospholipid translocase (pe1801829Z12Z), extracellular
   ATP [cytosol] + H2O [cytosol] + Phosphatidylethanolamine (18:0/18:2(9Z,12Z)) [cytosol] => ADP [cytosol] + H+ [cytosol] + Phosphatidylethanolamine (18:0/18:2(9Z,12Z)) [extracellular space] + Phosphate [cytosol]
   Genes: NESG_00776-t26_1-p1
   MetaNetX MNXR102447

5. Aminophospholipid translocase (pe18111Z1829Z12Z), extracellular
   ATP [cytosol] + H2O [cytosol] + Phosphatidylethanolamine (18:1(11Z)/18:2(9Z,12Z)) [cytosol] => ADP [cytosol] + H+ [cytosol] + Phosphatidylethanolamine (18:1(11Z)/18:2(9Z,12Z)) [extracellular space] + Phosphate [cytosol]
   Genes: NESG_00776-t26_1-p1
   MetaNetX MNXR102452

6. Aminophospholipid translocase (pe18111Z1835Z9Z12Z), extracellular
   ATP [cytosol] + H2O [cytosol] + Phosphatidylethanolamine (18:1(11Z)/18:3(5Z,9Z,12Z)) [cytosol] => ADP [cytosol] + H+ [cytosol] + Phosphatidylethanolamine (18:1(11Z)/18:3(5Z,9Z,12Z)) [extracellular space] + Phosphate [cytosol]
   Genes: NESG_00776-t26_1-p1
   MetaNetX MNXR102453

7. Aminophospholipid translocase (pe1819Z1819Z), extracellular
   ATP [cytosol] + H2O [cytosol] + Phosphatidylethanolamine (18:1(9Z)/18:1(9Z)) [cytosol] => ADP [cytosol] + H+ [cytosol] + Phosphatidylethanolamine (18:1(9Z)/18:1(9Z)) [extracellular space] + Phosphate [cytosol]
   Genes: NESG_00776-t26_1-p1
   MetaNetX MNXR102455

8. Aminophospholipid translocase (pe1819Z1845Z9Z12Z15Z), extracellular
   ATP [cytosol] + H2O [cytosol] + Phosphatidylethanolamine (18:1(9Z)/18:4(5Z,9Z,12Z,15Z)) [cytosol] => ADP [cytosol] + H+ [cytosol] + Phosphatidylethanolamine (18:1(9Z)/18:4(5Z,9Z,12Z,15Z)) [extracellular space] + Phosphate [cytosol]
   Genes: NESG_00776-t26_1-p1
   MetaNetX MNXR102458

9. Aminophospholipid translocase (pgp18111Z160), extracellular
   ATP [cytosol] + H2O [cytosol] + Phosphatidylglycerophosphate (1-(11Z)-octadecenoyl,2-hexadecanoyl, 18:1(11Z)/16:0) [cytosol] => ADP [cytosol] + H+ [cytosol] + Phosphatidylglycerophosphate (1-(11Z)-octadecenoyl,2-hexadecanoyl, 18:1(11Z)/16:0) [extracellular space] + Phosphate [cytosol]
   Genes: NESG_00776-t26_1-p1
   MetaNetX MNXR102556

10. Fecosterol reversible transport
   Fecosterol [extracellular space] => Fecosterol [cytosol]
   Genes: NESG_01751-t26_1-p1
   MetaNetX MNXR99529

11. Aminophospholipid translocase (pail1819Z160), extracellular
   ATP [cytosol] + H2O [cytosol] + 1-Phosphatidyl-D-myo-inositol (1-(9Z)-octadecenoyl,2-hexadecanoyl, 18:1(9Z)/16:0) [cytosol] => ADP [cytosol] + H+ [cytosol] + 1-Phosphatidyl-D-myo-inositol (1-(9Z)-octadecenoyl,2-hexadecanoyl, 18:1(9Z)/16:0) [extracellular space] + Phosphate [cytosol]
   Genes: NESG_00776-t26_1-p1
   MetaNetX MNXR102330

12. Aminophospholipid translocase (pe1801819Z), extracellular
   ATP [cytosol] + H2O [cytosol] + Phosphatidylethanolamine (18:0/18:1(9Z)) [cytosol] => ADP [cytosol] + H+ [cytosol] + Phosphatidylethanolamine (18:0/18:1(9Z)) [extracellular space] + Phosphate [cytosol]
   Genes: NESG_00776-t26_1-p1
   MetaNetX MNXR102446

13. Aminophospholipid translocase (pe1819Z1829Z12Z), extracellular
   ATP [cytosol] + H2O [cytosol] + Phosphatidylethanolamine (18:1(9Z)/18:2(9Z,12Z)) [cytosol] => ADP [cytosol] + H+ [cytosol] + Phosphatidylethanolamine (18:1(9Z)/18:2(9Z,12Z)) [extracellular space] + Phosphate [cytosol]
   Genes: NESG_00776-t26_1-p1
   MetaNetX MNXR102456

14. Aminophospholipid translocase (pg18111Z160), extracellular
   ATP [cytosol] + H2O [cytosol] + Phosphatidylglycerol (1-(11Z)-octadecenoyl,2-hexadecanoyl, 18:1(11Z)/16:0) [cytosol] => ADP [cytosol] + H+ [cytosol] + Phosphatidylglycerol (1-(11Z)-octadecenoyl,2-hexadecanoyl, 18:1(11Z)/16:0) [extracellular space] + Phosphate [cytosol]
   Genes: NESG_00776-t26_1-p1
   MetaNetX MNXR102522

15. Aminophospholipid translocase (pg1819Z160), extracellular
   ATP [cytosol] + H2O [cytosol] + Phosphatidylglycerol (1-(9Z)-octadecenoyl,2-hexadecanoyl, 18:1(9Z)/16:0) [cytosol] => ADP [cytosol] + H+ [cytosol] + Phosphatidylglycerol (1-(9Z)-octadecenoyl,2-hexadecanoyl, 18:1(9Z)/16:0) [extracellular space] + Phosphate [cytosol]
   Genes: NESG_00776-t26_1-p1
   MetaNetX MNXR102523

16. Aminophospholipid translocase (pgp1819Z160), extracellular
   ATP [cytosol] + H2O [cytosol] + Phosphatidylglycerophosphate (1-(9Z)-octadecenoyl,2-hexadecanoyl, 18:1(9Z)/16:0) [cytosol] => ADP [cytosol] + H+ [cytosol] + Phosphatidylglycerophosphate (1-(9Z)-octadecenoyl,2-hexadecanoyl, 18:1(9Z)/16:0) [extracellular space] + Phosphate [cytosol]
   Genes: NESG_00776-t26_1-p1
   MetaNetX MNXR102557

17. Episterol reversible transport
   Episterol [extracellular space] => Episterol [cytosol]
   Genes: NESG_01751-t26_1-p1
   MetaNetX MNXR97944

18. Sodium proton antiporter  HNA is 11
   H+ [extracellular space] + Sodium [cytosol] => H+ [cytosol] + Sodium [extracellular space]
   Genes: NESG_01634-t26_1-p1
   Rhea 29420, 29419; MetaNetX MNXR101803

19. Phosphate reversible transport via symport
   H+ [extracellular space] + Phosphate [extracellular space] => H+ [cytosol] + Phosphate [cytosol]
   Genes: NESG_00236-t26_1-p1
   Rhea 29939, 29940; MetaNetX MNXR102872

20. Aminophospholipid translocase (pe1801835Z9Z12Z), extracellular
   ATP [cytosol] + H2O [cytosol] + Phosphatidylethanolamine (18:0/18:3(5Z,9Z,12Z)) [cytosol] => ADP [cytosol] + H+ [cytosol] + Phosphatidylethanolamine (18:0/18:3(5Z,9Z,12Z)) [extracellular space] + Phosphate [cytosol]
   Genes: NESG_00776-t26_1-p1
   MetaNetX MNXR102448

21. Aminophospholipid translocase (pe1801845Z9Z12Z15Z), extracellular
   ATP [cytosol] + H2O [cytosol] + Phosphatidylethanolamine (18:0/18:4(5Z,9Z,12Z,15Z)) [cytosol] => ADP [cytosol] + H+ [cytosol] + Phosphatidylethanolamine (18:0/18:4(5Z,9Z,12Z,15Z)) [extracellular space] + Phosphate [cytosol]
   Genes: NESG_00776-t26_1-p1
   MetaNetX MNXR102449

22. Aminophospholipid translocase (pe18111Z1819Z), extracellular
   ATP [cytosol] + H2O [cytosol] + Phosphatidylethanolamine (18:1(11Z)/18:1(9Z)) [cytosol] => ADP [cytosol] + H+ [cytosol] + Phosphatidylethanolamine (18:1(11Z)/18:1(9Z)) [extracellular space] + Phosphate [cytosol]
   Genes: NESG_00776-t26_1-p1
   MetaNetX MNXR102451

23. Aminophospholipid translocase (pe18111Z1845Z9Z12Z15Z), extracellular
   ATP [cytosol] + H2O [cytosol] + Phosphatidylethanolamine (18:1(11Z)/18:4(5Z,9Z,12Z,15Z)) [cytosol] => ADP [cytosol] + H+ [cytosol] + Phosphatidylethanolamine (18:1(11Z)/18:4(5Z,9Z,12Z,15Z)) [extracellular space] + Phosphate [cytosol]
   Genes: NESG_00776-t26_1-p1
   MetaNetX MNXR102454

24. Aminophospholipid translocase (pe1829Z12Z1835Z9Z12Z), extracellular
   ATP [cytosol] + H2O [cytosol] + Phosphatidylethanolamine (18:2(9Z,12Z)/18:3(5Z,9Z,12Z)) [cytosol] => ADP [cytosol] + H+ [cytosol] + Phosphatidylethanolamine (18:2(9Z,12Z)/18:3(5Z,9Z,12Z)) [extracellular space] + Phosphate [cytosol]
   Genes: NESG_00776-t26_1-p1
   MetaNetX MNXR102460

25. Lanosterol reversible transport
   Lanosterol [extracellular space] => Lanosterol [cytosol]
   Genes: NESG_01751-t26_1-p1
   MetaNetX MNXR101014

26. Aminophospholipid translocase (pail18111Z160), extracellular
   ATP [cytosol] + H2O [cytosol] + 1-Phosphatidyl-D-myo-inositol (1-(11Z)-octadecenoyl,2-hexadecanoyl, 18:1(11Z)/16:0) [cytosol] => ADP [cytosol] + H+ [cytosol] + 1-Phosphatidyl-D-myo-inositol (1-(11Z)-octadecenoyl,2-hexadecanoyl, 18:1(11Z)/16:0) [extracellular space] + Phosphate [cytosol]
   Genes: NESG_00776-t26_1-p1
   MetaNetX MNXR102329

27. Aminophospholipid translocase (pe1819Z1835Z9Z12Z), extracellular
   ATP [cytosol] + H2O [cytosol] + Phosphatidylethanolamine (18:1(9Z)/18:3(5Z,9Z,12Z)) [cytosol] => ADP [cytosol] + H+ [cytosol] + Phosphatidylethanolamine (18:1(9Z)/18:3(5Z,9Z,12Z)) [extracellular space] + Phosphate [cytosol]
   Genes: NESG_00776-t26_1-p1
   MetaNetX MNXR102457

28. Ca ATPase
   ATP [cytosol] + Calcium [cytosol] + H2O [cytosol] => ADP [cytosol] + Calcium [extracellular space] + H+ [extracellular space] + Phosphate [cytosol]

29. H2O transport via diffusion
   H2O [extracellular space] => H2O [cytosol]
   Rhea 29670, 29668; MetaNetX MNXR98641

30. Maltopentaose transport via ABC system
   ATP [cytosol] + H2O [cytosol] + Maltopentaose [extracellular space] => ADP [cytosol] + H+ [cytosol] + Maltopentaose [cytosol] + Phosphate [cytosol]
   MetaNetX MNXR101355

31. Uptake of uptake of Hexadecanoate by the enterocytes by the enterocytes
   ATP [cytosol] + CoA [cytosol] + Tetradecanoate (n-C14:0) [extracellular space] => AMP [cytosol] + Diphosphate [cytosol] + Tetradecanoyl-CoA (n-C14:0CoA) [cytosol]
   MetaNetX MNXR104970

32. H+/K+ gastric/non-gastric P-ATPase and ABC ATPase, EC 3.6.3.10, 3.6.3.12
   ATP [cytosol] + H2O [cytosol] + Potassium [extracellular space] => ADP [cytosol] + H+ [extracellular space] + Potassium [cytosol] + Phosphate [cytosol]
   Rhea 16778, 16779; MetaNetX MNXR100657

33. Maltotetraose transport via ABC system, EC 3.6.3
   ATP [cytosol] + H2O [cytosol] + Maltotetraose [extracellular space] => ADP [cytosol] + H+ [cytosol] + Maltotetraose [cytosol] + Phosphate [cytosol]
   MetaNetX MNXR101360

34. Uptake of Hexadecanoate by the enterocytes, EC 6.2.1.3
   ATP [cytosol] + CoA [cytosol] + Hexadecanoate (n-C16:0) [extracellular space] => AMP [cytosol] + Palmitoyl-CoA (n-C16:0CoA) [cytosol] + Diphosphate [cytosol]
   MetaNetX MNXR102341

35. ATPase  cytosolic, EC 3.6.4.11, 3.6.3.27, 3.6.4.2, 3.6.3.15, 3.6.4.4, 3.6.3.12, 3.6.3.20, 3.6.4.9, 3.6.3.25, 3.6.3.28, 3.6.3.22, 3.6.3.5, 3.6.3.37, 3.6.3.50, 3.6.3.51, 3.6.3.6, 3.6.3.7, 3.6.4.12, 3.6.3.46, 3.6.4.3, 3.6.4.6, 3.6.3.1, 3.6.3.9, 3.6.3.19, 3.6.3.39, 3.6.3.54, 3.6.4.10, 3.6.1.3, 3.6.4.8, 3.6.3.38, 3.6.3.26, 3.6.3.3, 3.6.3.2, 3.6.3.23, 3.6.3.21, 3.6.3.29, 3.6.3.42, 3.6.3.17, 3.6.3.40, 3.6.3.32, 3.6.3.43, 3.6.3.47, 3.6.3.30, 3.6.3.31, 3.6.3.44, 3.6.3.4, 3.6.1.8, 3.6.3.48, 3.6.3.53, 3.6.4.1, 3.6.3.8, 3.6.4.5, 3.6.3.18, 3.6.3.24, 3.6.1.5, 3.6.3.36, 3.6.3.14, 3.6.3.34, 3.6.3.41, 3.6.3.35, 3.6.4.7, 3.6.3.33, 3.6.3.52, 3.6.4.13, 3.6.3.10, 3.6.3.11, 3.6.3.16, 3.6.1.15, 3.6.3.49
   ATP [cytosol] + H2O [cytosol] => ADP [cytosol] + H+ [extracellular space] + Phosphate [cytosol]
   Rhea 13065, 13066; KEGG R00086; MetaNetX MNXR96131

36. Ferrous iron uptake (GTP-dependent), plasma membrane
   Fe2+ [extracellular space] + GTP [cytosol] + H2O [cytosol] => Fe2+ [cytosol] + GDP [cytosol] + H+ [cytosol] + Phosphate [cytosol]
   MetaNetX MNXR99502

37. PAP reversible uniport
   Adenosine 3',5'-bisphosphate [extracellular space] <=> Adenosine 3',5'-bisphosphate [cytosol]
   MetaNetX MNXR102382

38. Hydrogen peroxide transport via diffusion
   Hydrogen peroxide [extracellular space] <=> Hydrogen peroxide [cytosol]
   MetaNetX MNXR98640

39. ARGtiDF
   L-Arginine [extracellular space] => L-Arginine [cytosol]
   Rhea 32143, 32145; MetaNetX MNXR95951

40. L-glutamine transport via diffusion
   L-Glutamine [extracellular space] => L-Glutamine [cytosol]
   MetaNetX MNXR100259

41. Major Facilitator(MFS) TCDB:2.A.1.44.1
   L-Threonine [extracellular space] => L-Threonine [cytosol]
   Rhea 35020, 35022; MetaNetX MNXR104852

42. L-valine transport via diffusion (extracellular to cytosol)
   L-Valine [extracellular space] => L-Valine [cytosol]
   Rhea 29703, 29705; MetaNetX MNXR105190

43. Octadecenoate  n C181  transport in via uniport
   Octadecenoate (n-C18:1) [extracellular space] <=> Octadecenoate (n-C18:1) [cytosol]
   Rhea 33658, 33657; MetaNetX MNXR99110

44. Ornithine transport via diffusion
   Ornithine [extracellular space] => Ornithine [cytosol]
   MetaNetX MNXR102223

45. Oxidized glutathione irreversible uniport
   Oxidized glutathione [extracellular space] => Oxidized glutathione [cytosol]
   MetaNetX MNXR100443

46. Maltose transport (uniport)
   Maltose [extracellular space] <=> Maltose [cytosol]
   Rhea 33174, 33171; MetaNetX MNXR101364

47. Glucose transport  uniport
   D-Glucose [extracellular space] <=> D-Glucose [cytosol]
   MetaNetX MNXR100188

48. L-leucine transport via diffusion
   L-Leucine [extracellular space] => L-Leucine [cytosol]
   MetaNetX MNXR101057

49. S adenosyl L methionine transport in via proton symport
   S-Adenosyl-L-methionine [extracellular space] + H+ [extracellular space] => S-Adenosyl-L-methionine [cytosol] + H+ [cytosol]
   MetaNetX MNXR95810

50. L-histidine transport via diffusion (extracellular to cytosol)
   L-Histidine [extracellular space] => L-Histidine [cytosol]
   MetaNetX MNXR100649

51. Active transport
   ATP [cytosol] + H2O [cytosol] + Sulfate [cytosol] => ADP [cytosol] + H+ [cytosol] + Phosphate [cytosol] + Sulfate [extracellular space]
   Rhea 10194, 10193; MetaNetX MNXR105437

52. Sulfate transport via bicarbonate countertransport
   2 Bicarbonate [cytosol] + Sulfate [extracellular space] => 2 Bicarbonate [extracellular space] + Sulfate [cytosol]
   MetaNetX MNXR104463

53. Sulfate transport, extracellular
   2 H+ [cytosol] + Sulfate [cytosol] => 2 H+ [extracellular space] + Sulfate [extracellular space]